AGORA2 Haemophilus parahaemolyticus G321: Glutamate metabolism
Organism: Haemophilus parahaemolyticus G321
3 reactions and 3 genes.
Reactions are grouped by the subsystem they have in other AGORA2 strains.

reaction | equation | compartment | EC | gene rule | PMID
GLUR: glutamate racemase | D-Glutamate <-> L-glutamate | cytoplasm | 5.1.1.3 | BN1185_RS09420 | -
GLUDy: glutamate dehydrogenase (NADP) | L-glutamate + Water + Nicotinamide adenine dinucleotide phosphate <-> 2-Oxoglutarate + proton + Nicotinamide adenine dinucleotide phosphate - reduced + Ammonium | cytoplasm | 1.4.1.4 | BN1185_RS03755 | -
GLUOX: L-Glutamate:NADP+ oxidoreductase (transaminating) | 2 L-glutamate + Nicotinamide adenine dinucleotide phosphate <-> 2-Oxoglutarate + L-glutamine + proton + Nicotinamide adenine dinucleotide phosphate - reduced | cytoplasm | 1.4.1.13 | BN1185_RS06785 and unknown gene | -

Genes: BN1185_RS03755, BN1185_RS06785, BN1185_RS09420